A KEGG organism pathway
Organism: Candidate division TM6 bacterium GW2011_GWF2_28_16 (Prokaryotes > Bacteria > Bacteria incertae sedis > Bacteria candidate phyla)
The steps and any description are KEGG's general ones. This genome's genes are matched to them by orthology.
Only part of this genome's gene assignments is listed here.

[Reactions]
* Glycine <=> L-Serine. 5,10-Methylenetetrahydrofolate + Glycine + H2O <=> Tetrahydrofolate + L-Serine (R00945, EC 2.1.2.1). Catalysed by glycine hydroxymethyltransferase: glyA (US01_C0001G0786).
* L-Serine => L-Tryptophan. L-Serine + Indoleglycerol phosphate <=> L-Tryptophan + D-Glyceraldehyde 3-phosphate + H2O (R02722, EC 4.2.1.20). Catalysed by tryptophan synthase beta chain: trpB (US01_C0001G0553).
* 2-Phospho-D-glycerate <=> 3-Phospho-D-glycerate (R01518, EC 5.4.2.12). Catalysed by 2,3-bisphosphoglycerate-independent phosphoglycerate mutase: gpmI (US01_C0001G0630).

Name of this pathway: Glycine, serine and threonine metabolism - Candidate division TM6 bacterium GW2011_GWF2_28_16
KEGG pathway tmg00260
Class: Metabolism > Amino acid metabolism
